246787.511 (emmamglass/ProbioticsAndWomensHealth): Phenylalanine metabolism
Organism: Bacteroides cellulosilyticus
10 reactions and 17 genes.
The model file names no subsystems; reactions are grouped by the subsystem or pathway that their identifiers have in BiGG, VMH, KEGG or MetaCyc, so a group may be only a fragment of its pathway.
The model names genes by KEGG entries, such as lagg:B0E33_10030. These are probably homologs, not this organism's own genes.

1. 2-phenylacetamide amidohydrolase, EC 3.5.1.4
   2-Phenylacetamide + H2O + H+ <=> NH3 + PACT  (cytosol)
   Genes: lagg:B0E33_10030 or vei:Veis_0353

2. Phenylacetate-Coa Ligase, EC 6.2.1.30
   PACT + ATP + CoA => Phenylacetyl-CoA + PPi + AMP + 2 H+  (cytosol)
   Genes: bcel:BcellWH2_00421 or dwd:DSCW_47150 or bcel:BcellWH2_03899 or dba:Dbac_1405 or dalk:DSCA_28400 or bcel:BcellWH2_00871

3. Phenylacetyl-Coa:Oxygen Oxidoreductase (1,2-Epoxidizing), EC 1.14.13.149
   NADPH + O2 + H+ + Phenylacetyl-CoA => 2-(1,2-Epoxy-1,2-dihydrophenyl)acetyl-CoA + H2O + NADP  (cytosol)
   Genes: rti:DC20_18155

4. R09840, EC 3.1.2.-
   H2O + Phenylacetyl-CoA => 2-phenylacetate + CoA + H+  (cytosol)
   Genes: bcel:BcellWH2_02507

5. Phenylalanine Transaminase, EC 2.6.1.1, 2.6.1.5, 2.6.1.57
   Phenylpyruvate + L-Glutamate <=> L-Phenylalanine + 2-Oxoglutarate  (cytosol)
   Genes: bcel:BcellWH2_01073 or bcel:BcellWH2_01946 or tta:Theth_1270 or bcel:BcellWH2_05176

6. trans-Cinnamate,NADH:oxygen oxidoreductase (2,3-hydroxylating), EC 1.14.12.19
   (E)-Cinnamate + NADH + O2 + H+ => cis-3-(3-Carboxyethenyl)-3,5-cyclohexadiene-1,2-diol + NAD  (cytosol)
   Genes: tro:trd_A0838

7. 3-phenylpropanoate,NADH:oxygen oxidoreductase (2,3-hydroxylating), EC 1.14.12.19
   Phenylpropanoate + NADH + O2 + H+ => cis-3-(3-carboxyethyl)-3,5-cyclohexadiene-1,2-diol + NAD  (cytosol)
   Genes: tro:trd_A0838

8. 3-oxo-5,6-dehydrosuberyl-CoA thiolase, EC 2.3.1.16
   (5Z)-7-carboxy-3-oxohept-5-enoyl-CoA + CoA <=> 5-Carboxy-2-pentenoyl-CoA + Acetyl-CoA  (cytosol)
   Genes: aalg:AREALGSMS7_02917

9. 2-(1,2-Epoxy-1,2-Dihydrophenyl)Acetyl-Coa Isomerase, EC 5.3.3.18
   2-Oxepin-2(3H)-ylideneacetyl-CoA => 2-(1,2-Epoxy-1,2-dihydrophenyl)acetyl-CoA  (cytosol)
   Genes: aalg:AREALGSMS7_02917

10. Caffeoyl-CoA O-methyltransferase, EC 2.1.1.104
   Caffeoyl-CoA + S-Adenosyl-L-methionine <=> Feruloyl-CoA + S-Adenosyl-homocysteine + H+  (cytosol)
   Genes: bcel:BcellWH2_03138

Genes: bcel:BcellWH2_00421, dwd:DSCW_47150, bcel:BcellWH2_03899, dba:Dbac_1405, dalk:DSCA_28400, bcel:BcellWH2_00871, lagg:B0E33_10030, vei:Veis_0353, rti:DC20_18155, bcel:BcellWH2_01073, bcel:BcellWH2_01946, tta:Theth_1270, bcel:BcellWH2_05176, bcel:BcellWH2_02507, tro:trd_A0838, aalg:AREALGSMS7_02917, bcel:BcellWH2_03138